Transport, Inner Membrane in an organism or community that the file does not name (part 3 of 3)
Subsystem of P2_A3 (Mvgnu/glyclact), a genome-scale metabolic model of an organism or community that the file does not name. It holds 390 reactions and 338 genes.
The model file names no subsystems; reactions are grouped by the subsystem or pathway that their identifiers have in BiGG, VMH, KEGG or MetaCyc, so a group may be only a fragment of its pathway.

256. Phosphatidylglycerophosphate transport via ABC system (n-C18:1, periplasm)
   ATP [cytosol] + H2O [cytosol] + Phosphatidylglycerophosphate (dioctadec-11-enoyl, n-C18:1) [cytosol] → ADP [cytosol] + H+ [cytosol] + Phosphatidylglycerophosphate (dioctadec-11-enoyl, n-C18:1) [periplasm] + Phosphate [cytosol]
   Genes: JCDJINHA_01224 or JCDJINHA_02552
   MetaNetX MNXR102558

257. Protoheme transport via ABC system  periplasm to cytosol
   ATP [cytosol] + H2O [cytosol] + Protoheme [periplasm] → ADP [cytosol] + H+ [cytosol] + Protoheme [cytosol] + Phosphate [cytosol]
   Genes: JCDJINHA_02206 and JCDJINHA_02207 and JCDJINHA_02208

258. Pantothenate sodium symporter (periplasm)
   Sodium [periplasm] + (R)-Pantothenate [periplasm] → Sodium [cytosol] + (R)-Pantothenate [cytosol]
   Genes: JCDJINHA_03987
   Rhea 29927, 29928; MetaNetX MNXR103054

259. Propanal transport via channel (periplasm)
   Propanal [cytosol] ⇌ Propanal [periplasm]
   MetaNetX MNXR103071

260. Na+/Propionate symporter (periplasm)
   Sodium [periplasm] + Propionate (n-C3:0) [periplasm] → Sodium [cytosol] + Propionate (n-C3:0) [cytosol]
   Genes: JCDJINHA_01357
   MetaNetX MNXR103093

261. 3-phenylpropionate transport via proton symport, reversible (periplasm)
   H+ [periplasm] + Phenylpropanoate [periplasm] → H+ [cytosol] + Phenylpropanoate [cytosol]
   Genes: JCDJINHA_03930
   MetaNetX MNXR103135

262. Pyrrolo quinoline quinone transport inner membrane
   Reduced pyrroloquinoline-quinone [cytosol] ⇌ Reduced pyrroloquinoline-quinone [periplasm]

263. Pyrrolo quinoline quinone transport inner membrane
   Pyrroloquinoline-quinone [cytosol] ⇌ Pyrroloquinoline-quinone [periplasm]

264. L-Prolinylglycine (Pro-Gly) transport via ABC system (periplasm)
   ATP [cytosol] + H2O [cytosol] + L-Prolinylglycine [periplasm] → ADP [cytosol] + H+ [cytosol] + Phosphate [cytosol] + L-Prolinylglycine [cytosol]
   Genes: (JCDJINHA_02414 and JCDJINHA_02415 and JCDJINHA_02417 and JCDJINHA_02418) or (JCDJINHA_03176 and JCDJINHA_03178 and JCDJINHA_03179 and JCDJINHA_03180) or (JCDJINHA_02414 and JCDJINHA_02415 and JCDJINHA_02417 and JCDJINHA_02418 and JCDJINHA_02548) or (JCDJINHA_03176 and JCDJINHA_03177 and JCDJINHA_03178 and JCDJINHA_03179 and JCDJINHA_03180)
   MetaNetX MNXR103190

265. L-proline transport via ABC system (periplasm)
   ATP [cytosol] + H2O [cytosol] + L-Proline [periplasm] → ADP [cytosol] + H+ [cytosol] + Phosphate [cytosol] + L-Proline [cytosol]
   Genes: (JCDJINHA_04529 and JCDJINHA_04530) or (JCDJINHA_02362 and JCDJINHA_02363 and JCDJINHA_02364) or (JCDJINHA_02362 and JCDJINHA_02364 and JCDJINHA_02365) or (JCDJINHA_04528 and JCDJINHA_04529 and JCDJINHA_04530) or (JCDJINHA_03973 and JCDJINHA_03974 and JCDJINHA_03975 and JCDJINHA_03976)
   Rhea 29815, 29816; MetaNetX MNXR103210

266. L-proline reversible transport via proton symport (periplasm)
   H+ [periplasm] + L-Proline [periplasm] → H+ [cytosol] + L-Proline [cytosol]
   Genes: JCDJINHA_02499 or JCDJINHA_03362 or JCDJINHA_04309
   Rhea 28963, 28964; MetaNetX MNXR103211

267. Na+/Proline-L symporter (periplasm)
   Sodium [periplasm] + L-Proline [periplasm] → Sodium [cytosol] + L-Proline [cytosol]
   Genes: JCDJINHA_01357
   Rhea 28967, 28968; MetaNetX MNXR103197

268. Pseudouridine transport via permease
   Pseudouridine [periplasm] → Pseudouridine [cytosol]

269. Putrescine transport via ABC system (periplasm), EC 3.6.3.31
   ATP [cytosol] + H2O [cytosol] + Putrescine [periplasm] → ADP [cytosol] + H+ [cytosol] + Phosphate [cytosol] + Putrescine [cytosol]
   Genes: JCDJINHA_01624 or (JCDJINHA_01146 and JCDJINHA_01148) or (JCDJINHA_01804 and JCDJINHA_01805) or (JCDJINHA_01804 and JCDJINHA_01805 and JCDJINHA_01807) or (JCDJINHA_01145 and JCDJINHA_01146 and JCDJINHA_01147 and JCDJINHA_01148) or (JCDJINHA_01804 and JCDJINHA_01805 and JCDJINHA_01806 and JCDJINHA_01807) or (JCDJINHA_04217 and JCDJINHA_04218 and JCDJINHA_04219 and JCDJINHA_04220)
   Rhea 29995, 29996; MetaNetX MNXR103338

270. Putrescine/ornithine antiporter (periplasm)
   Ornithine [cytosol] + Putrescine [periplasm] ⇌ Ornithine [periplasm] + Putrescine [cytosol]
   Genes: JCDJINHA_00946
   Rhea 28827, 28828; MetaNetX MNXR103336

271. Arginine/ornithine antiporter (periplasm)
   L-Arginine [periplasm] + Ornithine [cytosol] ⇌ L-Arginine [cytosol] + Ornithine [periplasm]
   Genes: JCDJINHA_02324
   Rhea 34991, 34992; MetaNetX MNXR95946

272. L-arginine transport out via proton antiport (cytoplasm to periplasm)
   L-Arginine [cytosol] + H+ [periplasm] → L-Arginine [periplasm] + H+ [cytosol]
   Genes: JCDJINHA_01579
   MetaNetX MNXR95954

273. L-arginine transport via ABC system (periplasm), EC 3.6.3.21
   L-Arginine [periplasm] + ATP [cytosol] + H2O [cytosol] → ADP [cytosol] + L-Arginine [cytosol] + H+ [cytosol] + Phosphate [cytosol]
   Genes: JCDJINHA_01157 or JCDJINHA_01831 or (JCDJINHA_01322 and JCDJINHA_01977) or (JCDJINHA_01323 and JCDJINHA_01324) or (JCDJINHA_00735 and JCDJINHA_00736 and JCDJINHA_00737 and JCDJINHA_00739) or (JCDJINHA_03973 and JCDJINHA_03974 and JCDJINHA_03975 and JCDJINHA_03976) or (JCDJINHA_01153 and JCDJINHA_01154 and JCDJINHA_01155 and JCDJINHA_01156 and JCDJINHA_01157)
   Rhea 29879, 29880; MetaNetX MNXR95952

274. Ornithine transport via ABC system (periplasm), EC 3.6.3.21
   ATP [cytosol] + H2O [cytosol] + Ornithine [periplasm] → ADP [cytosol] + H+ [cytosol] + Ornithine [cytosol] + Phosphate [cytosol]
   Genes: JCDJINHA_01324 or JCDJINHA_01831 or (JCDJINHA_01322 and JCDJINHA_01977) or (JCDJINHA_00735 and JCDJINHA_00736 and JCDJINHA_00737 and JCDJINHA_00739)
   Rhea 29883, 29884; MetaNetX MNXR102222

275. Putrescine transport in via proton symport
   H+ [periplasm] + Putrescine [periplasm] → H+ [cytosol] + Putrescine [cytosol]
   Genes: JCDJINHA_00480 or JCDJINHA_00946
   Rhea 28891, 28892; MetaNetX MNXR103340

276. Pyridoxamine import
   Pyridoxamine [periplasm] → Pyridoxamine [cytosol]
   Rhea 28466, 28467; MetaNetX MNXR103358

277. Pyridoxine import
   Pyridoxine [periplasm] → Pyridoxine [cytosol]
   Rhea 28470, 28471; MetaNetX MNXR103364

278. Pyridoxal import
   Pyridoxal [periplasm] → Pyridoxal [cytosol]
   Rhea 28462, 28463; MetaNetX MNXR103370

279. Pyruvate reversible transport via proton symport (periplasm)
   H+ [periplasm] + Pyruvate [periplasm] → H+ [cytosol] + Pyruvate [cytosol]
   MetaNetX MNXR103385

280. P methyltoluene passive diffusion
   P-methyltoluene [periplasm] → P-methyltoluene [cytosol]
   MetaNetX MNXR103388

281. Quinate transport (periplasm)
   Quinate [periplasm] ⇌ Quinate [cytosol]
   Rhea 35195, 35196; MetaNetX MNXR103397

282. Quinateproton symport transport
   H+ [periplasm] + Quinate [periplasm] → H+ [cytosol] + Quinate [cytosol]
   Genes: JCDJINHA_02392
   MetaNetX MNXR103399

283. R 3 Hydroxy acid transport diffusion C121d6   periplasm
   3 Hydroxydodecanoic 6 en acid [periplasm] ⇌ 3 Hydroxydodecanoic 6 en acid [cytosol]

284. D-ribose transport via ABC system (periplasm), EC 3.6.3.17
   ATP [cytosol] + H2O [cytosol] + D-Ribose [periplasm] → ADP [cytosol] + H+ [cytosol] + Phosphate [cytosol] + D-Ribose [cytosol]
   Genes: JCDJINHA_00867 or (JCDJINHA_00239 and JCDJINHA_01335) or (JCDJINHA_00868 and JCDJINHA_04338) or (JCDJINHA_00999 and JCDJINHA_01761) or (JCDJINHA_02794 and JCDJINHA_02795) or (JCDJINHA_02793 and JCDJINHA_02795 and JCDJINHA_02796) or (JCDJINHA_04332 and JCDJINHA_04333 and JCDJINHA_04334) or (JCDJINHA_02793 and JCDJINHA_02794 and JCDJINHA_02795 and JCDJINHA_02796) or (JCDJINHA_02951 and JCDJINHA_02952 and JCDJINHA_02953 and JCDJINHA_02954)
   Rhea 29903, 29904; MetaNetX MNXR104034

285. L-rhamnose transport via proton symport (periplasm)
   H+ [periplasm] + L-Rhamnose [periplasm] → H+ [cytosol] + L-Rhamnose [cytosol]
   Genes: JCDJINHA_04464
   Rhea 29947, 29948; MetaNetX MNXR104041

286. Salmochelin S4 transport via ABC system periplasm
   ATP [cytosol] + H2O [cytosol] + Salmochelin-S4 [cytosol] → ADP [cytosol] + H+ [cytosol] + Phosphate [cytosol] + Salmochelin-S4 [periplasm]
   Genes: JCDJINHA_02007
   MetaNetX MNXR104260

287. Shikimate transport in via proton symport (periplasm)
   H+ [periplasm] + Shikimate [periplasm] → H+ [cytosol] + Shikimate [cytosol]
   Genes: JCDJINHA_00384 or JCDJINHA_02392
   Rhea 28971, 28972; MetaNetX MNXR104393

288. Sulfite transport via ABC system (periplasm)
   ATP [cytosol] + H2O [cytosol] + Sulfite [periplasm] → ADP [cytosol] + H+ [cytosol] + Phosphate [cytosol] + Sulfite [cytosol]
   Genes: JCDJINHA_02151 or JCDJINHA_02373
   MetaNetX MNXR104458

289. Sulfate transport via sodium symport
   Sodium [periplasm] + Sulfate [periplasm] → Sodium [cytosol] + Sulfate [cytosol]
   Genes: JCDJINHA_00716

290. Sulfoacetate transport via ABC system (periplasm)
   ATP [cytosol] + H2O [cytosol] + Sulfoacetate [periplasm] → ADP [cytosol] + H+ [cytosol] + Phosphate [cytosol] + Sulfoacetate [cytosol]
   Genes: JCDJINHA_01246 or JCDJINHA_02372 or JCDJINHA_02373 or (JCDJINHA_01243 and JCDJINHA_01246) or (JCDJINHA_01244 and JCDJINHA_01246) or (JCDJINHA_01243 and JCDJINHA_01244 and JCDJINHA_01246)
   MetaNetX MNXR104645

291. D-tartrate transport via proton symport (3 H) (periplasm)
   3 H+ [periplasm] + D-tartrate [periplasm] → 3 H+ [cytosol] + D-tartrate [cytosol]
   Genes: JCDJINHA_00221
   MetaNetX MNXR104725

292. Taurine transport via ABC system (periplasm), EC 3.6.3.36
   ATP [cytosol] + H2O [cytosol] + Taurine [periplasm] → ADP [cytosol] + H+ [cytosol] + Phosphate [cytosol] + Taurine [cytosol]
   Genes: JCDJINHA_02372 or JCDJINHA_02373 or (JCDJINHA_02465 and JCDJINHA_02466 and JCDJINHA_02467)
   Rhea 14613, 14614; MetaNetX MNXR104732

293. Thiocyanate transport via diffusion  periplasm to periplasm
   Thiocyanate [periplasm] ⇌ Thiocyanate [cytosol]
   Genes: none (spontaneous)

294. Thymidine transport in via proton symport (periplasm)
   H+ [periplasm] + Thymidine [periplasm] → H+ [cytosol] + Thymidine [cytosol]
   Genes: JCDJINHA_00780 or JCDJINHA_01359 or JCDJINHA_01533
   Rhea 29955, 29956; MetaNetX MNXR104818

295. Thiamine transport via ABC system (periplasm)
   ATP [cytosol] + H2O [cytosol] + Thiamin [periplasm] → ADP [cytosol] + H+ [cytosol] + Phosphate [cytosol] + Thiamin [cytosol]
   Genes: JCDJINHA_03316 and JCDJINHA_03317 and JCDJINHA_03318
   MetaNetX MNXR138862

296. Thymine transport out via proton antiport (periplasm)
   H+ [periplasm] + Thymine [cytosol] → H+ [cytosol] + Thymine [periplasm]
   MetaNetX MNXR104854

297. Trinitrotoluene transport via diffusion  periplasm to cytosol  irreversible
   2 4 6 Trinitrotoluene [periplasm] → 2 4 6 Trinitrotoluene [cytosol]

298. Tetracycline transport
   H+ [periplasm] + Tetracycline [periplasm] → H+ [cytosol] + Tetracycline [cytosol]

299. Uric acid transporter
   H+ [periplasm] + Urate [periplasm] → H+ [cytosol] + Urate [cytosol]

300. Urea transport via facilitate diffusion (periplasm)
   Urea [periplasm] ⇌ Urea [cytosol]
   Genes: JCDJINHA_04445
   Rhea 32799, 32800; MetaNetX MNXR105156

301. Uridine transport in via proton symport (periplasm)
   H+ [periplasm] + Uridine [periplasm] → H+ [cytosol] + Uridine [cytosol]
   Genes: JCDJINHA_00780 or JCDJINHA_01533
   Rhea 29951, 29952; MetaNetX MNXR105166

302. Vanillateproton symport transport
   H+ [periplasm] + Vanillate [periplasm] → H+ [cytosol] + Vanillate [cytosol]
   Genes: JCDJINHA_04155
   MetaNetX MNXR105192

303. Vanillinproton symport transport
   H+ [periplasm] + Vanillin [periplasm] → H+ [cytosol] + Vanillin [cytosol]
   Genes: JCDJINHA_04155
   MetaNetX MNXR105211

304. Xanthine transport in via proton symport (periplasm)
   H+ [periplasm] + Xanthine [periplasm] → H+ [cytosol] + Xanthine [cytosol]
   Genes: JCDJINHA_03067
   Rhea 29663, 29664; MetaNetX MNXR105227

305. Xanthine reversible transport (periplasm)
   Xanthine [periplasm] ⇌ Xanthine [cytosol]
   MetaNetX MNXR105226

306. Xanthosine transport via proton symport (periplasm)
   H+ [periplasm] + Xanthosine [periplasm] → H+ [cytosol] + Xanthosine [cytosol]
   Genes: JCDJINHA_03813
   Rhea 28939, 28940; MetaNetX MNXR105246

307. L-xylulose transport in via proton symport (periplasm)
   H+ [periplasm] + L-Xylulose [periplasm] → H+ [cytosol] + L-Xylulose [cytosol]
   MetaNetX MNXR138930

308. D-xylose transport via ABC system (periplasm)
   ATP [cytosol] + H2O [cytosol] + D-Xylose [periplasm] → ADP [cytosol] + H+ [cytosol] + Phosphate [cytosol] + D-Xylose [cytosol]
   Genes: JCDJINHA_03149 or (JCDJINHA_03147 and JCDJINHA_03148 and JCDJINHA_03149)
   Rhea 29899, 29900; MetaNetX MNXR105268

309. Zinc transport out via antiport (periplasm)
   H+ [periplasm] + Potassium [periplasm] + Zinc [cytosol] → H+ [cytosol] + Potassium [cytosol] + Zinc [periplasm]
   Genes: JCDJINHA_02049
   MetaNetX MNXR105279

310. 4-hydroxybenzoate transport out via antiporter
   4-Hydroxybenzoate [cytosol] + H+ [periplasm] → 4-Hydroxybenzoate [periplasm] + H+ [cytosol]
   Genes: JCDJINHA_04006 and JCDJINHA_04007

311. UHBZ1t LPAREN pp RPAREN
   4-Hydroxybenzoate [periplasm] + H+ [periplasm] → 4-Hydroxybenzoate [cytosol] + H+ [cytosol]
   Genes: JCDJINHA_03113
   MetaNetX MNXR105109

312. Autoinducer-2 ABC transporter
   ATP [cytosol] + H2O [cytosol] + (2R,4S)-2-methyl-2,3,3,4-tetrahydroxytetrahydrofuran [periplasm] → ADP [cytosol] + H+ [cytosol] + (2R,4S)-2-methyl-2,3,3,4-tetrahydroxytetrahydrofuran [cytosol] + Phosphate [cytosol]
   Genes: JCDJINHA_01401 and JCDJINHA_01402 and JCDJINHA_01403 and JCDJINHA_01404

313. Quorum signal AI-2 exporter
   (2R,4S)-2-methyl-2,3,3,4-tetrahydroxytetrahydrofuran [cytosol] → (2R,4S)-2-methyl-2,3,3,4-tetrahydroxytetrahydrofuran [periplasm]
   Genes: JCDJINHA_02349

314. L-alanine transport via ABC system (periplasm)
   L-Alanine [periplasm] + ATP [cytosol] + H2O [cytosol] → ADP [cytosol] + L-Alanine [cytosol] + H+ [cytosol] + Phosphate [cytosol]
   Genes: (JCDJINHA_03503 and JCDJINHA_03507 and JCDJINHA_03508 and JCDJINHA_03509) or (JCDJINHA_03503 and JCDJINHA_03506 and JCDJINHA_03507 and JCDJINHA_03508 and JCDJINHA_03509)
   MetaNetX MNXR95703

315. L-alanine export via facilited diffusion
   L-Alanine [cytosol] → L-Alanine [periplasm]
   Genes: JCDJINHA_04537

316. L-alanine transport in via proton symport (periplasm)
   L-Alanine [periplasm] + H+ [periplasm] → L-Alanine [cytosol] + H+ [cytosol]
   Genes: JCDJINHA_02768 or JCDJINHA_04660
   Rhea 29443, 29444; MetaNetX MNXR95704

317. L-alanine transport in via sodium symport (periplasm)
   L-Alanine [periplasm] + Sodium [periplasm] → L-Alanine [cytosol] + Sodium [cytosol]
   Genes: JCDJINHA_03365
   Rhea 29283, 29284; MetaNetX MNXR95692

318. L-arabinose transport via ABC system (periplasm), EC 3.6.3.17
   L-Arabinose [periplasm] + ATP [cytosol] + H2O [cytosol] → ADP [cytosol] + L-Arabinose [cytosol] + H+ [cytosol] + Phosphate [cytosol]
   Genes: (JCDJINHA_00216 and JCDJINHA_00217 and JCDJINHA_00218) or (JCDJINHA_00216 and JCDJINHA_00218 and JCDJINHA_03885)
   MetaNetX MNXR95935

319. L-arabinose transport via proton antiport (periplasm)
   L-Arabinose [cytosol] + H+ [periplasm] → L-Arabinose [periplasm] + H+ [cytosol]
   Genes: JCDJINHA_01945 or JCDJINHA_02275 or JCDJINHA_02404
   MetaNetX MNXR95937

320. L-arabinose transport via proton symport (periplasm)
   L-Arabinose [periplasm] + H+ [periplasm] → L-Arabinose [cytosol] + H+ [cytosol]
   Genes: JCDJINHA_01641
   MetaNetX MNXR95936

321. Lysine/Cadaverine antiporter (periplasm)
   1,5-Diaminopentane [cytosol] + H+ [periplasm] + L-Lysine [periplasm] → 1,5-Diaminopentane [periplasm] + H+ [cytosol] + L-Lysine [cytosol]
   MetaNetX MNXR96445

322. L-lysine transport out via proton antiport (cytoplasm to periplasm)
   H+ [periplasm] + L-Lysine [cytosol] → H+ [cytosol] + L-Lysine [periplasm]
   Genes: JCDJINHA_01186 or JCDJINHA_01579 or JCDJINHA_02452
   MetaNetX MNXR101267

323. L-lysine transport via ABC system (periplasm), EC 3.6.3.21
   ATP [cytosol] + H2O [cytosol] + L-Lysine [periplasm] → ADP [cytosol] + H+ [cytosol] + L-Lysine [cytosol] + Phosphate [cytosol]
   Genes: JCDJINHA_01324 or JCDJINHA_01831 or JCDJINHA_02254 or (JCDJINHA_01322 and JCDJINHA_01977) or (JCDJINHA_01323 and JCDJINHA_01324) or (JCDJINHA_00735 and JCDJINHA_00736 and JCDJINHA_00737 and JCDJINHA_00739)
   Rhea 29887, 29888; MetaNetX MNXR101265

324. L-lysine transport in via proton symport (periplasm)
   H+ [periplasm] + L-Lysine [periplasm] → H+ [cytosol] + L-Lysine [cytosol]
   Genes: JCDJINHA_00623
   Rhea 28911, 28912; MetaNetX MNXR101266

325. Choline transport via ABC system (periplasm)
   ATP [cytosol] + Choline [periplasm] + H2O [cytosol] → ADP [cytosol] + Choline [cytosol] + H+ [cytosol] + Phosphate [cytosol]
   Genes: (JCDJINHA_00594 and JCDJINHA_00595 and JCDJINHA_00596) or (JCDJINHA_02362 and JCDJINHA_02363 and JCDJINHA_02364) or (JCDJINHA_02362 and JCDJINHA_02364 and JCDJINHA_02365) or (JCDJINHA_00594 and JCDJINHA_00595 and JCDJINHA_00596 and JCDJINHA_00597)
   Rhea 38715, 38716; MetaNetX MNXR96691

326. Choline transport via proton antiport (periplasm)
   Choline [cytosol] + H+ [periplasm] → Choline [periplasm] + H+ [cytosol]
   Genes: JCDJINHA_02711

327. Choline transport via proton symport (periplasm)
   Choline [periplasm] + H+ [periplasm] → Choline [cytosol] + H+ [cytosol]
   Genes: JCDJINHA_00839
   Rhea 28843, 28844; MetaNetX MNXR96692

328. Citrate transport out via proton antiport (periplasm)
   Citrate [cytosol] + H+ [periplasm] → Citrate [periplasm] + H+ [cytosol]
   MetaNetX MNXR96747

329. Citrate proton symport periplasm
   Citrate [periplasm] + H+ [periplasm] → Citrate [cytosol] + H+ [cytosol]
   Genes: JCDJINHA_00310
   Rhea 32123, 32124; MetaNetX MNXR96746

330. Citrate transport periplasm
   Citrate [periplasm] → Citrate [cytosol]
   Genes: JCDJINHA_00686 and JCDJINHA_00687 and JCDJINHA_00688
   Rhea 33183, 33184; MetaNetX MNXR96756

331. D-carnitine transport via ABC system (periplasm)
   ATP [cytosol] + D-Carnitine [periplasm] + H2O [cytosol] → ADP [cytosol] + D-Carnitine [cytosol] + H+ [cytosol] + Phosphate [cytosol]
   Genes: (JCDJINHA_04529 and JCDJINHA_04530) or (JCDJINHA_04528 and JCDJINHA_04529 and JCDJINHA_04530)
   MetaNetX MNXR96902

332. L-carnitine/D-carnitine antiporter (periplasm)
   D-Carnitine [cytosol] + L-Carnitine [periplasm] → D-Carnitine [periplasm] + L-Carnitine [cytosol]
   MetaNetX MNXR96909

333. D-carnitine outward transport (H+ antiport)
   D-Carnitine [periplasm] + H+ [periplasm] → D-Carnitine [cytosol] + H+ [cytosol]
   Genes: JCDJINHA_03362 or JCDJINHA_04309
   MetaNetX MNXR96903

334. L-cysteine export via ABC system (cytoplasm to periplasm), EC 3.6.3.21
   ATP [cytosol] + L-Cysteine [cytosol] + H2O [cytosol] → ADP [cytosol] + L-Cysteine [periplasm] + H+ [cytosol] + Phosphate [cytosol]
   Genes: JCDJINHA_01199 and JCDJINHA_01200
   Rhea 29783, 29784; MetaNetX MNXR97026

335. L-cysteine uptake via ABC system (periplasm), EC 3.6.3.21
   ATP [cytosol] + L-Cysteine [periplasm] + H2O [cytosol] → ADP [cytosol] + L-Cysteine [cytosol] + H+ [cytosol] + Phosphate [cytosol]
   Genes: (JCDJINHA_00262 and JCDJINHA_00263 and JCDJINHA_00265) or (JCDJINHA_01323 and JCDJINHA_01831 and JCDJINHA_02255)
   Rhea 29783, 29784; MetaNetX MNXR97025

336. L-cysteine export via facilitated transport
   L-Cysteine [cytosol] → L-Cysteine [periplasm]
   Genes: JCDJINHA_00296 or JCDJINHA_01950 or JCDJINHA_01968
   Rhea 29655, 29656; MetaNetX MNXR97029

337. D-arabinose transport via ABC system (periplasm)
   D Arabinose [periplasm] + ATP [cytosol] + H2O [cytosol] → ADP [cytosol] + D Arabinose [cytosol] + H+ [cytosol] + Phosphate [cytosol]
   Genes: JCDJINHA_00216 and JCDJINHA_00217 and JCDJINHA_00218
   MetaNetX MNXR95934

338. D-arabinose transport via proton antiport (periplasm)
   D Arabinose [cytosol] + H+ [periplasm] → D Arabinose [periplasm] + H+ [cytosol]
   Genes: JCDJINHA_01945 or JCDJINHA_02404
   MetaNetX MNXR97149

339. D-arabinose transport via proton symport (periplasm)
   D Arabinose [periplasm] + H+ [periplasm] → D Arabinose [cytosol] + H+ [cytosol]
   Genes: JCDJINHA_01641
   MetaNetX MNXR97148

340. Iron (II) transport via ABC system (GTP) (periplasm)
   Fe2+ [periplasm] + GTP [cytosol] + H2O [cytosol] → Fe2+ [cytosol] + GDP [cytosol] + H+ [cytosol] + Phosphate [cytosol]
   Genes: JCDJINHA_03899
   MetaNetX MNXR99502

341. Iron(II) transport out via antiport (periplasm)
   Fe2+ [cytosol] + H+ [periplasm] + Potassium [periplasm] → Fe2+ [periplasm] + H+ [cytosol] + Potassium [cytosol]
   Genes: JCDJINHA_02049
   MetaNetX MNXR99507

342. Formate transport via proton symport (uptake only, periplasm)
   Formate [periplasm] + H+ [periplasm] → Formate [cytosol] + H+ [cytosol]
   Genes: JCDJINHA_01215
   MetaNetX MNXR99621

343. Formate transport via diffusion (cytoplasm to periplasm)
   Formate [cytosol] → Formate [periplasm]
   Genes: JCDJINHA_01215
   Rhea 29679, 29680; MetaNetX MNXR99620

344. Oxalate:Formate antiporter (periplasm)
   Formate [cytosol] + Oxalate [periplasm] ⇌ Formate [periplasm] + Oxalate [cytosol]
   Genes: JCDJINHA_03173
   MetaNetX MNXR102242

345. Glycine betaine transport via ABC system (periplasm)
   ATP [cytosol] + Glycine betaine [periplasm] + H2O [cytosol] → ADP [cytosol] + Glycine betaine [cytosol] + H+ [cytosol] + Phosphate [cytosol]
   Genes: (JCDJINHA_00594 and JCDJINHA_00595 and JCDJINHA_00596) or (JCDJINHA_02362 and JCDJINHA_02363 and JCDJINHA_02364) or (JCDJINHA_02362 and JCDJINHA_02364 and JCDJINHA_02365) or (JCDJINHA_04528 and JCDJINHA_04529 and JCDJINHA_04530) or (JCDJINHA_00594 and JCDJINHA_00595 and JCDJINHA_00596 and JCDJINHA_00597)
   Rhea 32783, 32784; MetaNetX MNXR100314

346. Glycine betaine transport via proton antiport (periplasm)
   Glycine betaine [cytosol] + H+ [periplasm] → Glycine betaine [periplasm] + H+ [cytosol]
   Genes: JCDJINHA_02711

347. Glycine betaine transport via proton symport (periplasm)
   Glycine betaine [periplasm] + H+ [periplasm] → Glycine betaine [cytosol] + H+ [cytosol]
   Genes: JCDJINHA_04309
   MetaNetX MNXR100315

348. Glycine transport in via proton symport (periplasm)
   Glycine [periplasm] + H+ [periplasm] → Glycine [cytosol] + H+ [cytosol]
   Genes: JCDJINHA_02768 or JCDJINHA_04660
   Rhea 28899, 28900; MetaNetX MNXR100368

349. Glycine transport via facillitated diffusion
   Glycine [cytosol] ⇌ Glycine [periplasm]
   Genes: JCDJINHA_04445

350. Glycine transport in via sodium symport (periplasm)
   Glycine [periplasm] + Sodium [periplasm] → Glycine [cytosol] + Sodium [cytosol]
   Genes: JCDJINHA_03365
   MetaNetX MNXR100351

351. Guanosine transport in via proton symport (periplasm)
   Guanosine [periplasm] + H+ [periplasm] → Guanosine [cytosol] + H+ [cytosol]
   Genes: JCDJINHA_01533
   MetaNetX MNXR100434

352. Guanosine transport out via proton antiport (periplasm)
   Guanosine [cytosol] + H+ [periplasm] → Guanosine [periplasm] + H+ [cytosol]
   Genes: JCDJINHA_03029

353. Glutathione export via ABC system (cytoplasm to periplasm)
   ATP [cytosol] + Reduced glutathione [cytosol] + H2O [cytosol] → ADP [cytosol] + Reduced glutathione [periplasm] + H+ [cytosol] + Phosphate [cytosol]
   Genes: JCDJINHA_02553 or (JCDJINHA_01199 and JCDJINHA_01200)
   Rhea 29787, 29788; MetaNetX MNXR100447

354. Reduced glutathione via ABC system (periplasm)
   ATP [cytosol] + Reduced glutathione [periplasm] + H2O [cytosol] → ADP [cytosol] + Reduced glutathione [cytosol] + H+ [cytosol] + Phosphate [cytosol]
   Genes: JCDJINHA_01118 and JCDJINHA_01119 and JCDJINHA_01120 and JCDJINHA_01121
   Rhea 29787, 29788; MetaNetX MNXR100448

355. L-isoleucine transport via ABC system (periplasm)
   ATP [cytosol] + H2O [cytosol] + L-Isoleucine [periplasm] → ADP [cytosol] + H+ [cytosol] + L-Isoleucine [cytosol] + Phosphate [cytosol]
   Genes: JCDJINHA_01055 or (JCDJINHA_03506 and JCDJINHA_03509) or (JCDJINHA_03503 and JCDJINHA_03507 and JCDJINHA_03508 and JCDJINHA_03509) or (JCDJINHA_03973 and JCDJINHA_03974 and JCDJINHA_03975 and JCDJINHA_03976) or (JCDJINHA_00230 and JCDJINHA_00231 and JCDJINHA_00232 and JCDJINHA_00233 and JCDJINHA_00234) or (JCDJINHA_03503 and JCDJINHA_03506 and JCDJINHA_03507 and JCDJINHA_03508 and JCDJINHA_03509)
   Rhea 29819, 29820; MetaNetX MNXR100821

356. L-isoleucine transport out via proton antiport (periplasm)
   H+ [periplasm] + L-Isoleucine [cytosol] → H+ [cytosol] + L-Isoleucine [periplasm]
   Genes: JCDJINHA_02701

357. L-isoleucine reversible transport via proton symport (periplasm)
   H+ [periplasm] + L-Isoleucine [periplasm] → H+ [cytosol] + L-Isoleucine [cytosol]
   Genes: JCDJINHA_02498
   MetaNetX MNXR100822

358. Inosine transport in via proton symport (periplasm)
   H+ [periplasm] + Inosine [periplasm] → H+ [cytosol] + Inosine [cytosol]
   Genes: JCDJINHA_00780 or JCDJINHA_01533 or JCDJINHA_03813
   Rhea 29963, 29964; MetaNetX MNXR100850

359. Inosine transport out via proton antiport (perisplasm)
   H+ [periplasm] + Inosine [cytosol] → H+ [cytosol] + Inosine [periplasm]
   Genes: JCDJINHA_03029

360. Lactose transport via proton aniport (periplasm)
   H+ [periplasm] + Lactose [cytosol] → H+ [cytosol] + Lactose [periplasm]
   Genes: JCDJINHA_00630 or JCDJINHA_01945 or JCDJINHA_02275 or JCDJINHA_02404 or JCDJINHA_03311
   Rhea 28863, 28864; MetaNetX MNXR101026

361. Lactose transport via proton symport (periplasm)
   H+ [periplasm] + Lactose [periplasm] → H+ [cytosol] + Lactose [cytosol]
   Genes: JCDJINHA_04471
   Rhea 28867, 28868; MetaNetX MNXR101025

362. L-leucine transport via ABC system (periplasm)
   ATP [cytosol] + H2O [cytosol] + L-Leucine [periplasm] → ADP [cytosol] + H+ [cytosol] + L-Leucine [cytosol] + Phosphate [cytosol]
   Genes: JCDJINHA_01055 or (JCDJINHA_03506 and JCDJINHA_03509) or (JCDJINHA_03503 and JCDJINHA_03507 and JCDJINHA_03508 and JCDJINHA_03509) or (JCDJINHA_03505 and JCDJINHA_03507 and JCDJINHA_03508 and JCDJINHA_03509) or (JCDJINHA_03973 and JCDJINHA_03974 and JCDJINHA_03975 and JCDJINHA_03976) or (JCDJINHA_00230 and JCDJINHA_00231 and JCDJINHA_00232 and JCDJINHA_00233 and JCDJINHA_00234) or (JCDJINHA_03503 and JCDJINHA_03506 and JCDJINHA_03507 and JCDJINHA_03508 and JCDJINHA_03509) or (JCDJINHA_03505 and JCDJINHA_03506 and JCDJINHA_03507 and JCDJINHA_03508 and JCDJINHA_03509)
   Rhea 29807, 29808; MetaNetX MNXR101054

363. L-leucine transport out via proton antiport (periplasm)
   H+ [periplasm] + L-Leucine [cytosol] → H+ [cytosol] + L-Leucine [periplasm]
   Genes: JCDJINHA_02701 or JCDJINHA_03789

364. L-leucine reversible transport via proton symport (periplasm)
   H+ [periplasm] + L-Leucine [periplasm] → H+ [cytosol] + L-Leucine [cytosol]
   Genes: JCDJINHA_02498
   MetaNetX MNXR101055

365. Melibiose transport in via symport (periplasm)
   H+ [periplasm] + Melibiose [periplasm] → H+ [cytosol] + Melibiose [cytosol]
   Genes: JCDJINHA_02881 or JCDJINHA_04471
   MetaNetX MNXR138587

366. Melibiose transport in via antiport (periplasm)
   H+ [periplasm] + Melibiose [cytosol] → H+ [cytosol] + Melibiose [periplasm]
   Genes: JCDJINHA_01945 or JCDJINHA_02275 or JCDJINHA_02404
   MetaNetX MNXR138588

367. L-methionine transport via ABC system (periplasm)
   ATP [cytosol] + H2O [cytosol] + L-Methionine [periplasm] → ADP [cytosol] + H+ [cytosol] + L-Methionine [cytosol] + Phosphate [cytosol]
   Genes: JCDJINHA_03499 or (JCDJINHA_03187 and JCDJINHA_03189) or (JCDJINHA_03187 and JCDJINHA_03188 and JCDJINHA_03189) or (JCDJINHA_03973 and JCDJINHA_03974 and JCDJINHA_03975 and JCDJINHA_03976)
   Rhea 29779, 29780; MetaNetX MNXR101489

368. L-methionine tranport out via proton antiport (periplasm)
   H+ [periplasm] + L-Methionine [cytosol] → H+ [cytosol] + L-Methionine [periplasm]
   Genes: JCDJINHA_02701 or JCDJINHA_03789

369. Manganese transport in via permease (no H+)
   Manganese [cytosol] → Manganese [periplasm]
   Genes: JCDJINHA_00130

370. Manganese (Mn+2) transport in via proton symport (periplasm)
   H+ [periplasm] + Manganese [periplasm] → H+ [cytosol] + Manganese [cytosol]
   Genes: JCDJINHA_00779 or JCDJINHA_01776
   Rhea 29007, 29008; MetaNetX MNXR101681

371. L-phenylalanine reversible transport via proton symport (periplasm)
   H+ [periplasm] + L-Phenylalanine [periplasm] → H+ [cytosol] + L-Phenylalanine [cytosol]
   Genes: JCDJINHA_01848 or JCDJINHA_02655 or JCDJINHA_03268 or JCDJINHA_03486
   Rhea 28923, 28924; MetaNetX MNXR102635

372. L-phenylalanine transport out (periplasm)
   L-Phenylalanine [cytosol] → L-Phenylalanine [periplasm]
   Genes: JCDJINHA_01848

373. L-serine reversible transport via proton symport (periplasm)
   H+ [periplasm] + L-Serine [periplasm] → H+ [cytosol] + L-Serine [cytosol]
   Genes: JCDJINHA_01372 or JCDJINHA_01633 or JCDJINHA_01693
   Rhea 28887, 28888; MetaNetX MNXR104352

374. L-serine export via facilitated transport
   L-Serine [cytosol] → L-Serine [periplasm]
   Genes: JCDJINHA_01950

375. L-serine via sodium symport (periplasm)
   Sodium [periplasm] + L-Serine [periplasm] → Sodium [cytosol] + L-Serine [cytosol]
   Genes: JCDJINHA_01393
   Rhea 29575, 29576; MetaNetX MNXR104346

376. Spermidine transport via ABC system (periplasm), EC 3.6.3.31
   ATP [cytosol] + H2O [cytosol] + Spermidine [periplasm] → ADP [cytosol] + H+ [cytosol] + Phosphate [cytosol] + Spermidine [cytosol]
   Genes: JCDJINHA_01624 or (JCDJINHA_01804 and JCDJINHA_01805) or (JCDJINHA_01804 and JCDJINHA_01805 and JCDJINHA_01807) or (JCDJINHA_01804 and JCDJINHA_01805 and JCDJINHA_01806 and JCDJINHA_01807) or (JCDJINHA_04217 and JCDJINHA_04218 and JCDJINHA_04219 and JCDJINHA_04220)
   Rhea 29999, 30000; MetaNetX MNXR104494

377. Spermidine transport out via proton antiport (periplasm)
   H+ [periplasm] + Spermidine [cytosol] → H+ [cytosol] + Spermidine [periplasm]
   Genes: JCDJINHA_02350 and JCDJINHA_02351
   Rhea 28735, 28736; MetaNetX MNXR104497

378. L-threonine transport via ABC system (periplasm)
   ATP [cytosol] + H2O [cytosol] + L-Threonine [periplasm] → ADP [cytosol] + H+ [cytosol] + Phosphate [cytosol] + L-Threonine [cytosol]
   Genes: (JCDJINHA_03506 and JCDJINHA_03509) or (JCDJINHA_03503 and JCDJINHA_03507 and JCDJINHA_03508 and JCDJINHA_03509) or (JCDJINHA_03503 and JCDJINHA_03506 and JCDJINHA_03507 and JCDJINHA_03508 and JCDJINHA_03509)
   MetaNetX MNXR104849

379. L-threonine efflux transport via proton antiport (periplasm)
   H+ [periplasm] + L-Threonine [cytosol] → H+ [cytosol] + L-Threonine [periplasm]
   Genes: JCDJINHA_01092 or JCDJINHA_02904 or JCDJINHA_04637
   Rhea 28995, 28996; MetaNetX MNXR104851

380. L-threonine reversible transport via proton symport (periplasm)
   H+ [periplasm] + L-Threonine [periplasm] → H+ [cytosol] + L-Threonine [cytosol]
   Genes: JCDJINHA_01372
   Rhea 28883, 28884; MetaNetX MNXR104850

381. L-threonine  via sodium symport (periplasm)
   Sodium [periplasm] + L-Threonine [periplasm] → Sodium [cytosol] + L-Threonine [cytosol]
   Genes: JCDJINHA_01393
   MetaNetX MNXR104842

382. L-tryptophan reversible transport via proton symport (periplasm)
   H+ [periplasm] + L-Tryptophan [periplasm] → H+ [cytosol] + L-Tryptophan [cytosol]
   Genes: JCDJINHA_01848 or JCDJINHA_03268 or JCDJINHA_03486 or JCDJINHA_04094
   Rhea 28879, 28880; MetaNetX MNXR104950

383. L-tryptophan transport out (periplasm)
   L-Tryptophan [cytosol] → L-Tryptophan [periplasm]
   Genes: JCDJINHA_01848

384. L-tyrosine reversible transport via proton symport (periplasm)
   H+ [periplasm] + L-Tyrosine [periplasm] → H+ [cytosol] + L-Tyrosine [cytosol]
   Genes: JCDJINHA_00228 or JCDJINHA_01848 or JCDJINHA_02655 or JCDJINHA_03268 or JCDJINHA_03486
   Rhea 28875, 28876; MetaNetX MNXR105003

385. L-tyrosine transport out (periplasm)
   L-Tyrosine [cytosol] → L-Tyrosine [periplasm]
   Genes: JCDJINHA_01848

386. Uracil transport in via proton symport (periplasm)
   H+ [periplasm] + Uracil [periplasm] → H+ [cytosol] + Uracil [cytosol]
   Genes: JCDJINHA_01347 or JCDJINHA_03865
   Rhea 29239, 29240; MetaNetX MNXR105148

387. Uracil export via facillitated diffusion (periplasm)
   Uracil [cytosol] → Uracil [periplasm]

388. L-valine transport via ABC system (periplasm)
   ATP [cytosol] + H2O [cytosol] + L-Valine [periplasm] → ADP [cytosol] + H+ [cytosol] + Phosphate [cytosol] + L-Valine [cytosol]
   Genes: JCDJINHA_01055 or (JCDJINHA_03506 and JCDJINHA_03509) or (JCDJINHA_03503 and JCDJINHA_03507 and JCDJINHA_03508 and JCDJINHA_03509) or (JCDJINHA_03973 and JCDJINHA_03974 and JCDJINHA_03975 and JCDJINHA_03976) or (JCDJINHA_00230 and JCDJINHA_00231 and JCDJINHA_00232 and JCDJINHA_00233 and JCDJINHA_00234) or (JCDJINHA_03503 and JCDJINHA_03506 and JCDJINHA_03507 and JCDJINHA_03508 and JCDJINHA_03509)
   Rhea 29803, 29804; MetaNetX MNXR105187

389. L-valine transport out via proton antiport (periplasm)
   H+ [periplasm] + L-Valine [cytosol] → H+ [cytosol] + L-Valine [periplasm]
   Genes: JCDJINHA_02701 or JCDJINHA_04749

390. L-valine reversible transport via proton symport (periplasm)
   H+ [periplasm] + L-Valine [periplasm] → H+ [cytosol] + L-Valine [cytosol]
   Genes: JCDJINHA_02498 or JCDJINHA_04749
   MetaNetX MNXR105188